Ubiquinone and other terpenoid-quinone biosynthesis in Salmonella enterica subsp enterica serovar Montevideo str SARB30
Subsystem of AGORA2 Salmonella enterica subsp enterica serovar Montevideo str SARB30, a genome-scale metabolic model of Salmonella enterica subsp enterica serovar Montevideo str SARB30, version 2.01. It holds 24 reactions and 19 genes.

1. oxidoreductase (2OMMBOX), EC 1.14.13.-
   2-Octaprenyl-3-methyl-6-methoxy-1,4-benzoquinone + NADPH + O2 -> H2O + NADP+ + 2-Octaprenyl-3-methyl-5-hydroxy-6-methoxy-1,4-benzoquinone  (cytosol)
   Genes: 749947.3.3689_16.peg

2. 3-demethylubiquinone-9 3-o-methyltransferase (DMQMT2), EC 2.1.1.64
   S-Adenosyl-L-methionine + 2-Octaprenyl-3-methyl-5-hydroxy-6-methoxy-1,4-benzoquinone <-> S-Adenosyl-L-homocysteine + Ubiquinone-8  (cytosol)
   Genes: 749947.3.1332_11.peg or 749947.3.1332_11.peg or 749947.3.69_11.peg or 749947.3.69_11.peg

3. S-adenosylmethione:2-demthylmenaquinone methyltransferase (menaquinone 8) (AMMQT8r)
   2-Demethylmenaquinone 8 + S-Adenosyl-L-methionine <-> S-Adenosyl-L-homocysteine + H+ + Menaquinone 8  (cytosol)
   Genes: 749947.3.4571.peg

4. S-adenosylmethione:2-demthylmenaquinole methyltransferase (menaquinone 8) (AMMQLT8), EC 2.1.1.163
   2-Demethylmenaquinol 8 + S-Adenosyl-L-methionine -> S-Adenosyl-L-homocysteine + H+ + Menaquinol 8  (cytosol)

5. Chorismate pyruvate lyase (CHRPL), EC 4.1.3.40
   chorismate -> 4-hydroxybenzoate + Pyruvate  (cytosol)
   Genes: 749947.3.1597_1.peg

6. Hydroxybenzoate octaprenyltransferase (HBZOPT), EC 2.5.1.39
   4-hydroxybenzoate + all-trans-Octaprenyl diphosphate -> 3-Octaprenyl-4-hydroxybenzoate + Diphosphate  (cytosol)
   Genes: 749947.3.1596_4.peg

7. Octaprenyl-hydroxybenzoate decarboxylase (OPHBDC), EC 4.1.1.-
   3-Octaprenyl-4-hydroxybenzoate + H+ -> 2-Octaprenylphenol + CO2  (cytosol)
   Genes: 749947.3.4579_6.peg

8. R04987 (NOPHMO), EC 1.14.13.-
   2-Octaprenylphenol + H+ + NADPH + O2 -> 2-Octaprenyl-6-hydroxyphenol + H2O + NADP+  (cytosol)
   Genes: 749947.3.849.peg

9. 2-octaprenyl-6-hydroxyphenol methylase (OHPHM), EC 2.1.1.222, 2.1.1.64
   2-Octaprenyl-6-hydroxyphenol + S-Adenosyl-L-methionine -> 2-Octaprenyl-6-methoxyphenol + S-Adenosyl-L-homocysteine + H+  (cytosol)
   Genes: 749947.3.1332_11.peg or 749947.3.1332_11.peg or 749947.3.69_11.peg or 749947.3.69_11.peg

10. 2-octaprenyl-6-methoxyphenol hydroxylase (2OMPHH), EC 1.14.13.-
   2-Octaprenyl-6-methoxyphenol + O2 -> 2-Octaprenyl-6-methoxy-1,4-benzoquinone + H2O  (cytosol)
   Genes: 749947.3.850.peg

11. 2-octaprenyl-6-methoxyphenol hydroxylase (anaerobic) (OMPHHX3), EC 1.14.13.-
   2-Octaprenyl-6-methoxyphenol + 2 ATP + 3 H2O + NAD+ -> 2-Octaprenyl-6-methoxy-1,4-benzoquinol + 2 ADP + 3 H+ + NADH + 2 phosphate  (cytosol)

12. 2-Octaprenyl-6-methoxy-benzoquinol methylase (OMBZLM), EC 2.1.1.201
   2-Octaprenyl-6-methoxy-1,4-benzoquinol + S-Adenosyl-L-methionine -> 2-Octaprenyl-3-methyl-6-methoxy- 1,4-benzoquinol + S-Adenosyl-L-homocysteine + H+  (cytosol)

13. 2-Octaprenyl-3-methyl-6-methoxy-1,4-benzoquinol hydroxylase (anaerobic) (OMMBLHX3), EC 1.14.13.-
   2-Octaprenyl-3-methyl-6-methoxy- 1,4-benzoquinol + 2 ATP + 3 H2O + NAD+ -> 2-Octaprenyl-3-methyl-5-hydroxy-6-methoxy-1,4-benzoquinol + 2 ADP + 3 H+ + NADH + 2 phosphate  (cytosol)

14. 3-Dimethylubiquinonol 3-methyltransferase (DMQMT), EC 2.1.1.64
   2-Octaprenyl-3-methyl-5-hydroxy-6-methoxy-1,4-benzoquinol + S-Adenosyl-L-methionine -> S-Adenosyl-L-homocysteine + H+ + Ubiquinol-8  (cytosol)

15. 2-Octaprenylphenol hydroxylase (anaerobic) (OPHHX3)
   2-Octaprenylphenol + 2 ATP + 3 H2O + NAD+ -> 2-Octaprenyl-6-hydroxyphenol + 2 ADP + 3 H+ + NADH + 2 phosphate  (cytosol)

16. isochorismate synthase (ICHORS), EC 5.4.99.6
   chorismate <-> Isochorismate  (cytosol)
   Genes: 749947.3.104.peg

17. 2-succinyl-5-enolpyruvyl-6-hydroxy-3-cyclohexene-1-carboxylic-acid synthase (SEPHCHS), EC 2.2.1.9
   2-Oxoglutarate + H+ + Isochorismate -> 2-Succinyl-5-enolpyruvyl-6-hydroxy-3-cyclohexene-1-carboxylate + CO2  (cytosol)
   Genes: 749947.3.103.peg

18. 2-succinyl-6-hydroxy-2,4-cyclohexadiene-1-carboxylate synthase (SHCHCS3), EC 4.2.99.20
   2-Succinyl-5-enolpyruvyl-6-hydroxy-3-cyclohexene-1-carboxylate -> 2-Succinyl-6-hydroxy-2,4-cyclohexadiene-1-carboxylate + Pyruvate  (cytosol)
   Genes: 749947.3.102.peg

19. O-succinylbenzoate-CoA synthase (SUCBZS), EC 4.2.1.-
   2-Succinyl-6-hydroxy-2,4-cyclohexadiene-1-carboxylate -> H2O + o-Succinylbenzoate  (cytosol)
   Genes: 749947.3.100.peg

20. o-succinylbenzoate-CoA ligase (SUCBZL), EC 6.2.1.26
   ATP + CoA + o-Succinylbenzoate -> AMP + Diphosphate + O-Succinylbenzoyl-CoA  (cytosol)
   Genes: 749947.3.99.peg

21. 1,4-dihydroxy-2-naphthoyl-CoA synthase (DHNAS)
   H+ + O-Succinylbenzoyl-CoA -> 1,4-Dihydroxy-2-naphthoyl-CoA + H2O  (cytosol)
   Genes: SEEM030_RS24805 or SEEM030_RS28625

22. 1,4-dihydroxy-2-naphthoyl-CoA hydrolase (NCOAH)
   1,4-Dihydroxy-2-naphthoyl-CoA + H2O -> CoA + 1,4-Dihydroxy-2-naphthoate + H+  (cytosol)
   Genes: 749947.3.2217.peg

23. 1,4-dihydroxy-2-naphthoate octaprenyltransferase (DHNAOT)
   1,4-Dihydroxy-2-naphthoate + all-trans-Octaprenyl diphosphate -> 2-Demethylmenaquinone 8 + CO2 + H+ + Diphosphate  (cytosol)
   Genes: 749947.3.3141.peg

24. naphthoate synthase (NPHS), EC 4.1.3.36
   O-Succinylbenzoyl-CoA -> CoA + 1,4-Dihydroxy-2-naphthoate  (cytosol)
   Genes: 749947.3.101.peg

Genes: 749947.3.3689_16.peg, 749947.3.850.peg, 749947.3.4571.peg, 749947.3.1597_1.peg, 749947.3.3141.peg, SEEM030_RS24805, SEEM030_RS28625, 749947.3.1332_11.peg, 749947.3.69_11.peg, 749947.3.1596_4.peg, 749947.3.104.peg, 749947.3.2217.peg, 749947.3.849.peg, 749947.3.101.peg, 749947.3.4579_6.peg, 749947.3.103.peg, 749947.3.102.peg, 749947.3.99.peg, 749947.3.100.peg